Cardiolipin Biosynthesis CL(16:1(9Z)/18:1(9Z)/18:1(9Z)/16:0) (SMP0069151, PW070164)

Organism: Mus musculus
Category: Metabolic

Summary
Cardiolipin (CL) is an important component of the inner mitochondrial membrane where it constitutes about 20% of the total lipid composition. It is essential for the optimal function of numerous enzymes that are involved in mitochondrial energy metabolism (Wikipedia). Cardiolipin biosynthesis occurs mainly in the mitochondria, but there also exists an alternative synthesis route for CDP-diacylglycerol that takes place in the endoplasmic reticulum. This second route may supplement this pathway. All membrane-localized enzymes are coloured dark green in the image. First, dihydroxyacetone phosphate (or glycerone phosphate) from glycolysis is used by the cytosolic enzyme glycerol-3-phosphate dehydrogenase [NAD(+)] to synthesize sn-glycerol 3-phosphate. Second, the mitochondrial outer membrane enzyme glycerol-3-phosphate acyltransferase esterifies an acyl-group to the sn-1 position of sn-glycerol 3-phosphate to form 1-acyl-sn-glycerol 3-phosphate (lysophosphatidic acid or LPA). Third, the enzyme 1-acyl-sn-glycerol-3-phosphate acyltransferase converts LPA into phosphatidic acid (PA or 1,2-diacyl-sn-glycerol 3-phosphate) by esterifying an acyl-group to the sn-2 position of the glycerol backbone. PA is then transferred to the inner mitochondrial membrane to continue cardiolipin synthesis. Fourth, magnesium-dependent phosphatidate cytidylyltransferase catalyzes the conversion of PA into CDP-diacylglycerol. Fifth, CDP-diacylglycerol--glycerol-3-phosphate 3-phosphatidyltransferase synthesizes phosphatidylglycerophosphate (PGP). Sixth, phosphatidylglycerophosphatase and protein-tyrosine phosphatase dephosphorylates PGP to form phosphatidylglycerol (PG). Last, cardiolipin synthase catalyzes the synthesis of cardiolipin by transferring a phosphatidyl group from a second CDP-diacylglycerol to PG. It requires a divalent metal cation cofactor.

Proteins
Glycerol-3-phosphate acyltransferase 1, mitochondrial (Gpam, Q61586); Phosphatidylglycerophosphatase and protein-tyrosine phosphatase 1 (Ptpmt1, Q66GT5); CDP-diacylglycerol--glycerol-3-phosphate 3-phosphatidyltransferase, mitochondrial (Pgs1, Q8BHF7); Phosphatidate cytidylyltransferase 2 (Cds2, Q99L43); 1-acyl-sn-glycerol-3-phosphate acyltransferase epsilon (Agpat5, Q9D1E8); Cardiolipin synthase (CMP-forming) (Crls1, Q80ZM8); Glycerol-3-phosphate dehydrogenase [NAD(+)], cytoplasmic (Gpd1, P13707)

Metabolites
CDP-DG(16:1(9Z)/18:1(9Z)); CDP-DG(18:1(9Z)/16:0); CL(16:1(9Z)/18:1(9Z)/18:1(9Z)/16:0); Coenzyme A; Cytidine monophosphate; Cytidine triphosphate; Dihydroxyacetone phosphate; Glycerol 3-phosphate; Hydrogen Ion; LPA(16:1(9Z)/0:0); NAD; NADH; Oleoyl-CoA; PA(16:1(9Z)/18:1(9Z)); PG(16:1(9Z)/18:1(9Z)); PGP(16:1(9Z)/18:1(9Z)); Palmitoleyl-CoA; Phosphate; Pyrophosphate; Water

Reactions
1. NADH + Dihydroxyacetone phosphate + Hydrogen Ion => NAD + Glycerol 3-phosphate; catalyst: Glycerol-3-phosphate dehydrogenase [NAD(+)], cytoplasmic (Gpd1)
2. Palmitoleyl-CoA + Glycerol 3-phosphate => Coenzyme A + LPA(16:1(9Z)/0:0); catalyst: Glycerol-3-phosphate acyltransferase 1, mitochondrial (Gpam)
3. LPA(16:1(9Z)/0:0) + Oleoyl-CoA => PA(16:1(9Z)/18:1(9Z)) + Coenzyme A; catalyst: 1-acyl-sn-glycerol-3-phosphate acyltransferase epsilon (Agpat5)
4. Transport: PA(16:1(9Z)/18:1(9Z)) [Mitochondrial Outer Membrane] => PA(16:1(9Z)/18:1(9Z)) [Mitochondrial Inner Membrane]
5. PA(16:1(9Z)/18:1(9Z)) + Cytidine triphosphate => Pyrophosphate + CDP-DG(16:1(9Z)/18:1(9Z)); catalyst: Phosphatidate cytidylyltransferase 2 (Cds2); EC 2.7.7.41
6. Glycerol 3-phosphate + CDP-DG(16:1(9Z)/18:1(9Z)) => Cytidine monophosphate + PGP(16:1(9Z)/18:1(9Z)); catalyst: CDP-diacylglycerol--glycerol-3-phosphate 3-phosphatidyltransferase, mitochondrial (Pgs1); EC 2.7.8.5
7. Water + PGP(16:1(9Z)/18:1(9Z)) => PG(16:1(9Z)/18:1(9Z)) + Phosphate; catalyst: Phosphatidylglycerophosphatase and protein-tyrosine phosphatase 1 (Ptpmt1)
8. CDP-DG(18:1(9Z)/16:0) + PG(16:1(9Z)/18:1(9Z)) => Cytidine monophosphate + CL(16:1(9Z)/18:1(9Z)/18:1(9Z)/16:0); catalyst: Cardiolipin synthase (CMP-forming) (Crls1)

Linked pathways
Glycolysis via Dihydroxyacetone phosphate